AGORA2 Escherichia coli BW25113: Sulfur metabolism
Organism: Escherichia coli BW25113
7 reactions and 9 genes.

- ATP + GTP + H2O + sulfate → 5-adenylyl sulfate(2-) + GDP + phosphate + Diphosphate in the cytosol. Sulfate adenyltransferase (EC 2.7.7.4), encoded by BW25113_RS14315 and BW25113_RS14320.
- 3 H2O + Hydrogen sulfide + 3 NADP+ ⇌ 5 H+ + 3 NADPH + Sulfite in the cytosol. sulfite reductase (NADPH2) (EC 1.8.2.2), encoded by BW25113_RS14375 and BW25113_RS14380.
- hydrogen cyanide + thiosulfate(2-) ⇌ H+ + Sulfite + thiocyanate in the cytosol. Thiosulfate Sulfurtransferase (EC 2.8.1.1), encoded by BW25113_RS17740.
- 2-Oxoglutarate + O2 + Taurine → Aminoacetaldehyde + CO2 + H+ + Sulfite + Succinate in the cytosol. Taurine dioxygenase (EC 1.14.11.17), encoded by BW25113_RS01900.
- Reduced FMN + O2 + Taurine → Aminoacetaldehyde + FMN + H2O + H+ + Sulfite in the cytosol. FMN-dependent monooxygenase taurine, encoded by BW25113_RS04850.
- H2O + Phosphoadenosine phosphosulfate + Reduced thioredoxin → AMP + 2 H+ + phosphate + Sulfite + Oxidized thioredoxin in the cytosol. AMP,sulfite:thioredoxin-disulfide oxidoreductase(adenosine-5-phosphosulfate-forming) (EC 1.8.4.10), encoded by unknown gene and BW25113_RS14370.
- H+ + NADPH + Oxidized thioredoxin ⇌ NADP+ + Reduced thioredoxin in the cytosol. Thioredoxin reductase (EC 1.8.1.9), encoded by BW25113_RS04610.